One subsystem of SRR9274845.asm1 (Gibbons-Lab/2021_microbiome_course_data), a genome-scale metabolic model of an organism or community that the file does not name: 22 reactions and 26 genes.
The model file names no subsystems; reactions are grouped by the subsystem or pathway that their identifiers have in BiGG, VMH, KEGG or MetaCyc, so a group may be only a fragment of its pathway.

1. 3-deoxy-D-arabino-heptulosonate 7-phosphate synthetase, EC 2.5.1.54
   D-Erythrose 4-phosphate + H2O + Phosphoenolpyruvate -> 2-Dehydro-3-deoxy-D-arabino-heptonate 7-phosphate + Phosphate  (cytosol)
   Genes: k141_57_48
   Rhea 14717, 14718; KEGG R01826; MetaNetX MNXR97218

2. 3-dehydroquinate synthase, EC 4.2.3.4
   2-Dehydro-3-deoxy-D-arabino-heptonate 7-phosphate -> 3-Dehydroquinate + Phosphate  (cytosol)
   Genes: k141_112_102 or k141_112_109
   Rhea 21968, 21969; KEGG R03083; MetaNetX MNXR97447

3. 3-dehydroquinate dehydratase, irreversible, EC 4.2.1.10
   3-Dehydroquinate -> 3-Dehydroshikimate + H2O  (cytosol)
   Genes: k141_112_109 or k141_4_24 or k141_74_23
   Rhea 21096, 21097; KEGG R03084; MetaNetX MNXR97449

4. Shikimate dehydrogenase, EC 1.1.1.25, 1.1.1.282
   3-Dehydroshikimate + H+ + NADPH <-> NADP+ + Shikimate  (cytosol)
   Genes: k141_112_109 or k141_136_79
   Rhea 17737, 17738; KEGG R02413; MetaNetX MNXR104378

5. Shikimate kinase, EC 2.7.1.71
   ATP + Shikimate -> ADP + H+ + Shikimate 5-phosphate  (cytosol)
   Genes: k141_112_102 or k141_112_109 or k141_80_65
   Rhea 13121, 13122; KEGG R02412; MetaNetX MNXR104379

6. 3-phosphoshikimate 1-carboxyvinyltransferase, EC 2.5.1.19
   Phosphoenolpyruvate + Shikimate 5-phosphate <-> 5-O-(1-Carboxyvinyl)-3-phosphoshikimate + Phosphate  (cytosol)
   Genes: k141_112_109
   Rhea 21256, 21257; KEGG R03460; MetaNetX MNXR103226

7. Chorismate synthase, EC 4.2.3.5
   5-O-(1-Carboxyvinyl)-3-phosphoshikimate -> Chorismate + Phosphate  (cytosol)
   Genes: k141_136_75
   Rhea 21020, 21021; KEGG R01714; MetaNetX MNXR96709

8. Anthranilate synthase, EC 4.1.3.27
   Chorismate + L-Glutamine -> Anthranilate + L-Glutamate + H+ + Pyruvate  (cytosol)
   Genes: k141_10_32 or k141_10_33 or (k141_10_31 and k141_10_33) or (k141_10_32 and k141_10_33)
   Rhea 21732, 21733; KEGG R00986; MetaNetX MNXR95843

9. Anthranilate phosphoribosyltransferase, EC 2.4.2.18
   Anthranilate + 5-Phospho-alpha-D-ribose 1-diphosphate -> Diphosphate + N-(5-Phospho-D-ribosyl)anthranilate  (cytosol)
   Genes: k141_10_31 or k141_10_32 or k141_10_33
   Rhea 11768, 11769; KEGG R01073; MetaNetX MNXR95842

10. Phosphoribosylanthranilate isomerase (irreversible), EC 5.3.1.24
   N-(5-Phospho-D-ribosyl)anthranilate -> 1-(2-Carboxyphenylamino)-1-deoxy-D-ribulose 5-phosphate  (cytosol)
   Genes: k141_107_9 or k141_10_29 or k141_10_30
   Rhea 21540, 21541; KEGG R03509; MetaNetX MNXR103156

11. Indole-3-glycerol-phosphate synthase, EC 4.1.1.48
   1-(2-Carboxyphenylamino)-1-deoxy-D-ribulose 5-phosphate + H+ -> C'-(3-Indolyl)-glycerol 3-phosphate + CO2 + H2O  (cytosol)
   Genes: k141_10_30 or k141_10_32
   Rhea 23476, 23477; KEGG R03508; MetaNetX MNXR100814

12. Tryptophan synthase (indoleglycerol phosphate), EC 4.2.1.20
   C'-(3-Indolyl)-glycerol 3-phosphate + L-Serine -> Glyceraldehyde 3-phosphate + H2O + L-Tryptophan  (cytosol)
   Genes: k141_10_28 or k141_10_34 or (k141_10_28 and k141_10_34) or (k141_10_28 and k141_77_175) or (k141_10_28 and k141_10_34 and k141_77_175)
   Rhea 10532, 10533; KEGG R02722; MetaNetX MNXR104343

13. Tryptophan synthase (indoleglycerol phosphate), EC 4.1.2.8, 4.2.1.20
   C'-(3-Indolyl)-glycerol 3-phosphate -> Glyceraldehyde 3-phosphate + Indole  (cytosol)
   Genes: k141_10_28 or k141_10_34 or (k141_10_28 and k141_10_34)
   Rhea 14081, 14082; KEGG R02340; MetaNetX MNXR99889

14. Tryptophan synthase (indole), EC 4.2.1.122, 4.2.1.20
   Indole + L-Serine -> H2O + L-Tryptophan  (cytosol)
   Genes: k141_10_34 or k141_77_175 or (k141_10_28 and k141_10_34)
   Rhea 26434, 26435; KEGG R00674; MetaNetX MNXR104946

15. Phenylalanine transaminase, EC 2.6.1.1, 2.6.1.5, 2.6.1.57, 2.6.1.9
   2-Oxoglutarate + L-Phenylalanine <-> L-Glutamate + Phenylpyruvate  (cytosol)
   Genes: k141_107_21 or k141_4_75 or k141_57_49 or k141_77_23 or k141_91_8 or (k141_124_13 and k141_4_75)
   Rhea 25152, 25153; KEGG R00694; MetaNetX MNXR126234

16. Tyrosine transaminase, EC 2.6.1.1, 2.6.1.5, 2.6.1.57, 2.6.1.9
   2-Oxoglutarate + L-Tyrosine <-> 3-(4-Hydroxyphenyl)pyruvate + L-Glutamate  (cytosol)
   Genes: k141_107_21 or k141_4_75 or k141_57_49 or k141_77_23 or k141_91_8 or (k141_124_13 and k141_4_75)
   Rhea 15093, 15094; KEGG R00734; MetaNetX MNXR105000

17. Tyrosine transaminase  irreversible, EC 2.6.1.1, 2.6.1.5, 2.6.1.57, 2.6.1.9
   3-(4-Hydroxyphenyl)pyruvate + L-Glutamate -> 2-Oxoglutarate + L-Tyrosine  (cytosol)
   Genes: k141_77_23 or k141_91_8
   Rhea 15093, 15094; KEGG R00734; MetaNetX MNXR105000

18. Chorismate mutase, EC 5.4.99.5
   Chorismate -> Prephenate  (cytosol)
   Genes: k141_57_47 or k141_57_48 or k141_57_50
   Rhea 13897, 13898; KEGG R01715; MetaNetX MNXR96708

19. Prephenate dehydrogenase, EC 1.3.1.12
   NAD+ + Prephenate -> 3-(4-Hydroxyphenyl)pyruvate + CO2 + NADH  (cytosol)
   Genes: k141_57_47 or k141_57_48
   Rhea 13869, 13870; KEGG R01728; MetaNetX MNXR103121

20. Prephenate dehydratase, EC 4.2.1.51, 4.2.1.91
   H+ + Prephenate -> CO2 + H2O + Phenylpyruvate  (cytosol)
   Genes: k141_57_50
   Rhea 21648, 21649; KEGG R01373; MetaNetX MNXR126086

21. Indole 3 pyruvate decarboxylase, EC 4.1.1.43, 4.1.1.74
   H+ + Indolepyruvate <-> CO2 + Indole 3 acetaldehyde  (cytosol)
   Rhea 18017, 18018; KEGG R01974; MetaNetX MNXR100837

22. Aldehyde dehydrogenase  indole 3 acetaldehyde  NADP, EC 1.2.1.5
   H2O + Indole 3 acetaldehyde + NADP+ -> 2 H+ + Indole 3 acetate + NADPH  (cytosol)
   Genes: k141_115_31
   MetaNetX MNXR95746

Genes: k141_115_31, k141_10_31, k141_10_32, k141_10_33, k141_57_47, k141_57_48, k141_57_50, k141_136_75, k141_112_102, k141_112_109, k141_4_24, k141_74_23, k141_10_30, k141_107_21, k141_4_75, k141_57_49, k141_77_23, k141_91_8, k141_124_13, k141_107_9, k141_10_29, k141_136_79, k141_80_65, k141_10_28, k141_10_34, k141_77_175

Subsystem: Tyrosine, Tryptophan, and Phenylalanine Metabolism